Biopterin metabolism in Homo sapiens
Subsystem of humanGEM (SysBioChalmers/EnzymeConstrained_humanModels), a genome-scale metabolic model of Homo sapiens. It holds 27 reactions and 12 genes.

- GTP + H2O → 6-[(1S,2R)-1,2-dihydroxy-3-triphosphooxypropyl]-7,8-dihydropterin + formate + H+ in the cytosol. HMR_4160 (EC 3.5.4.16), encoded by GCH1. PMID 10727395.
- 6-[(1S,2R)-1,2-dihydroxy-3-triphosphooxypropyl]-7,8-dihydropterin → 6-pyruvoyltetrahydropterin + triphosphate in the cytosol. HMR_4163 (EC 4.2.3.12), encoded by PTS. PMID 7493990.
- 6-pyruvoyltetrahydropterin + 2 H+ + 2 NADPH ⇌ 2 NADP+ + tetrahydrobiopterin in the cytosol. HMR_4165 (EC 1.1.1.153), encoded by SPR.
- dihydrobiopterin + H+ + NADPH ⇌ NADP+ + tetrahydrobiopterin in the cytosol. HMR_4523 (EC 1.5.1.34), encoded by QDPR. PMID 7317032.
- O2 + tetrahydrobiopterin + tryptophan → 5-hydroxy-L-tryptophan + dihydrobiopterin + H2O in the cytosol. L-Tryptophan, Tetrahydrobiopterin:Oxygen Oxidoreductase (5-Hydroxylating) (EC 1.14.16.4), encoded by TPH1 or TPH2.
- 5-methyl-THF + dihydrobiopterin → 5,10-methylene-THF + H+ + tetrahydrobiopterin in the cytosol. HMR_8740, no gene assigned.
- 6-pyruvoyltetrahydropterin + H+ + NADPH → 6-lactoyl-5,6,7,8-tetrahydropterin + NADP+ in the cytosol. HMR_4166 (EC 1.1.1.153, 1.1.1.220), encoded by SPR. PMID 1883349, 2511841.
- 6-lactoyl-5,6,7,8-tetrahydropterin + H+ + NADPH → NADP+ + tetrahydrobiopterin in the cytosol. HMR_4167 (EC 1.1.1.153), encoded by SPR. PMID 1883349.
- 6-[(1S,2R)-1,2-dihydroxy-3-triphosphooxypropyl]-7,8-dihydropterin + 3 H2O → dihydroneopterin + 2 H+ + 3 Pi in the cytosol. 2-Amino-4-Hydroxy-6- (Erythro-1, 2, 3-Trihydroxypropyl) Dihydropteridine Triphosphate Phosphohydrolase (Alkaline Optimum) (EC 3.1.3.1), encoded by ALPL or ALPP or ALPG or ALPI. PMID 1730777.
- 2,5-diamino-6-(5-triphosphoryl-3,4-trihydroxy-2-oxopentyl)-amino-4-oxopyrimidine ⇌ 6-[(1S,2R)-1,2-dihydroxy-3-triphosphooxypropyl]-7,8-dihydropterin + H2O in the cytosol. HMR_4817 (EC 3.5.4.16), encoded by GCH1. PMID 10727395.
- 2,5-diaminopyrimidine nucleoside triphosphate + formate + H+ ⇌ formamidopyrimidine nucleoside triphosphate + H2O in the cytosol. HMR_4833 (EC 3.5.4.16), encoded by GCH1. PMID 10727395.
- GTP + H2O → 6-[(1S,2R)-1,2-dihydroxy-3-triphosphooxypropyl]-7,8-dihydropterin + formate + H+ in the nucleus. HMR_4162 (EC 3.5.4.16), encoded by GCH1. PMID 10727395.
- 2,5-diamino-6-(5-triphosphoryl-3,4-trihydroxy-2-oxopentyl)-amino-4-oxopyrimidine ⇌ 6-[(1S,2R)-1,2-dihydroxy-3-triphosphooxypropyl]-7,8-dihydropterin + H2O in the nucleus. HMR_4818 (EC 3.5.4.16), encoded by GCH1. PMID 10727395.
- 6-[(1S,2R)-1,2-dihydroxy-3-triphosphooxypropyl]-7,8-dihydropterin → 6-pyruvoyltetrahydropterin + triphosphate in the nucleus. HMR_8738 (EC 4.2.3.12), encoded by PTS.
- 6-pyruvoyltetrahydropterin + 2 H+ + 2 NADPH → 2 NADP+ + tetrahydrobiopterin in the nucleus. HMR_8739 (EC 1.1.1.153), encoded by SPR.
- 2,5-diaminopyrimidine nucleoside triphosphate + formate + H+ ⇌ formamidopyrimidine nucleoside triphosphate + H2O in the nucleus. HMR_4834 (EC 3.5.4.16), encoded by GCH1. PMID 10727395.
- GTP + H2O → formamidopyrimidine nucleoside triphosphate in the cytosol. HMR_4169 (EC 3.5.4.16), encoded by GCH1. PMID 10727395.
- GTP + H2O → formamidopyrimidine nucleoside triphosphate in the nucleus. HMR_4170 (EC 3.5.4.16), encoded by GCH1. PMID 10727395.
- 4alpha-hydroxytetrahydrobiopterin ⇌ H2O + O2-4a-cyclic-tetrahydrobiopterin in the cytosol. HMR_4539 (EC 4.2.1.96), encoded by PCBD2 or PCBD1. PMID 10727395, 8921004.
- O2-4a-cyclic-tetrahydrobiopterin ⇌ quinonoid dihydrobiopterin in the cytosol. HMR_4541 (EC 4.2.1.96), encoded by PCBD2 or PCBD1.
- 4alpha-hydroxytetrahydrobiopterin ⇌ H2O + quinonoid dihydrobiopterin in the cytosol. HMR_4543 (EC 4.2.1.96), encoded by PCBD2 or PCBD1. PMID 1988938, 1355046, 10727395.
- 4alpha-hydroxytetrahydrobiopterin ⇌ H2O + O2-4a-cyclic-tetrahydrobiopterin in the nucleus. HMR_4540 (EC 4.2.1.96), encoded by PCBD2 or PCBD1. PMID 10727395, 8921004.
- O2-4a-cyclic-tetrahydrobiopterin ⇌ quinonoid dihydrobiopterin in the nucleus. HMR_4542 (EC 4.2.1.96), encoded by PCBD2 or PCBD1. PMID 8921004.
- 4alpha-hydroxytetrahydrobiopterin ⇌ H2O + quinonoid dihydrobiopterin in the nucleus. HMR_4544 (EC 4.2.1.96), encoded by PCBD2 or PCBD1. PMID 1988938, 1355046, 10727395.
- 2,5-diamino-6-(5-triphosphoryl-3,4-trihydroxy-2-oxopentyl)-amino-4-oxopyrimidine ⇌ 2,5-diaminopyrimidine nucleoside triphosphate in the cytosol. HMR_4835 (EC 3.5.4.16), encoded by GCH1. PMID 10727395.
- 2,5-diamino-6-(5-triphosphoryl-3,4-trihydroxy-2-oxopentyl)-amino-4-oxopyrimidine ⇌ 2,5-diaminopyrimidine nucleoside triphosphate in the nucleus. HMR_4836 (EC 3.5.4.16), encoded by GCH1. PMID 10727395.
- 4alpha-hydroxytetrahydrobiopterin → dihydrobiopterin + H2O in the cytosol. HMR_8538 (EC 4.2.1.96), encoded by PCBD2 or PCBD1.

Genes: GCH1, PTS, SPR, QDPR, PCBD2, PCBD1, ALPL, ALPP, ALPG, ALPI, TPH1, TPH2